A KEGG organism pathway
Organism: Geobacter sulfurreducens KN400 (Prokaryotes > Bacteria > Thermodesulfobacteriota > Geobacter)
Genes are placed on KEGG's reference pathway by orthology. The organism may not use every step.

## Reaction sequence 1
1) Cob(II)yrinate a,c diamide => Adenosyl cobyrinate a,c diamide. 2 ATP + 2 Cob(II)yrinate a,c diamide + [Reduced NADPH---hemoprotein reductase] <=> 2 Triphosphate + 2 Adenosyl cobyrinate a,c diamide + [Oxidized NADPH---hemoprotein reductase] (R12184, EC 2.5.1.17). Catalysed by cob(I)alamin adenosyltransferase: cobA (KN400_1599).
2) Adenosyl cobyrinate a,c diamide => Adenosyl cobyrinate hexaamide. Adenosyl cobyrinate a,c diamide + 4 L-Glutamine + 4 ATP + 4 H2O <=> Adenosyl cobyrinate hexaamide + 4 L-Glutamate + 4 Orthophosphate + 4 ADP (R05225, EC 6.3.5.10). Catalysed by adenosylcobyric acid synthase: cbiH_cbiP (KN400_2935).
3) Adenosyl cobyrinate hexaamide => Adenosyl cobinamide. ATP + Adenosyl cobyrinate hexaamide + (R)-1-Aminopropan-2-ol <=> ADP + Orthophosphate + Adenosyl cobinamide (R07302, EC 6.3.1.10). Catalysed by adenosylcobinamide-phosphate synthase: cbiB (KN400_2933).
4) Adenosyl cobinamide => Adenosyl cobinamide phosphate. Adenosyl cobinamide + ATP <=> Adenosyl cobinamide phosphate + ADP (R05221, EC 2.7.1.156). Catalysed by adenosylcobinamide kinase / adenosylcobinamide-phosphate guanylyltransferase: cobU (KN400_2953). Alternatively: Adenosyl cobinamide + GTP <=> Adenosyl cobinamide phosphate + GDP (R06558, EC 2.7.1.156). Catalysed by adenosylcobinamide kinase / adenosylcobinamide-phosphate guanylyltransferase: cobU.
* Alternative to steps 3-4: Adenosyl cobyrinate hexaamide => Adenosyl cobinamide phosphate. Adenosyl cobyrinate hexaamide + D-1-Aminopropan-2-ol O-phosphate + ATP <=> Adenosyl cobinamide phosphate + ADP + Orthophosphate (R06529, EC 6.3.1.10). Catalysed by adenosylcobinamide-phosphate synthase: cbiB.
5) Adenosyl cobinamide phosphate => Adenosine-GDP-cobinamide. Adenosyl cobinamide phosphate + GTP <=> Adenosine-GDP-cobinamide + Diphosphate (R05222, EC 2.7.7.62). Catalysed by adenosylcobinamide kinase / adenosylcobinamide-phosphate guanylyltransferase: cobU.
6) New starting compound: Dimethylbenzimidazole => N1-(5-Phospho-alpha-D-ribosyl)-5,6-dimethylbenzimidazole. Nicotinate D-ribonucleotide + Dimethylbenzimidazole <=> Nicotinate + N1-(5-Phospho-alpha-D-ribosyl)-5,6-dimethylbenzimidazole + H+ (R04148, EC 2.4.2.21). Catalysed by nicotinate-nucleotide--dimethylbenzimidazole phosphoribosyltransferase: cobT (KN400_2952).
7) N1-(5-Phospho-alpha-D-ribosyl)-5,6-dimethylbenzimidazole => alpha-Ribazole. N1-(5-Phospho-alpha-D-ribosyl)-5,6-dimethylbenzimidazole + H2O <=> alpha-Ribazole + Orthophosphate (R04594, EC 3.1.3.73). Catalysed by alpha-ribazole phosphatase: cobC (KN400_2950).
8) Adenosine-GDP-cobinamide + alpha-Ribazole => Cobamide coenzyme. Cobamide coenzyme + GMP <=> Adenosine-GDP-cobinamide + alpha-Ribazole (R05223, EC 2.7.8.26). Catalysed by adenosylcobinamide-GDP ribazoletransferase: cobS (KN400_2951).

## Reaction sequence 2
1) L-Glutamyl-tRNA(Glu) => (S)-4-Amino-5-oxopentanoate. L-Glutamyl-tRNA(Glu) + NADPH + H+ <=> (S)-4-Amino-5-oxopentanoate + tRNA(Glu) + NADP+ (R04109, EC 1.2.1.70). Catalysed by glutamyl-tRNA reductase: hemA (KN400_3224).
2) (S)-4-Amino-5-oxopentanoate => 5-Aminolevulinate. 5-Aminolevulinate <=> (S)-4-Amino-5-oxopentanoate (R02272, EC 5.4.3.8). Catalysed by glutamate-1-semialdehyde 2,1-aminomutase: hemL (KN400_0305).
3) 5-Aminolevulinate => Porphobilinogen. 2 5-Aminolevulinate <=> Porphobilinogen + 2 H2O (R00036, EC 4.2.1.24). Catalysed by porphobilinogen synthase: hemB (KN400_0111).
4) Porphobilinogen => Hydroxymethylbilane. 4 Porphobilinogen + H2O <=> Hydroxymethylbilane + 4 Ammonia (R00084, EC 2.5.1.61). Catalysed by hydroxymethylbilane synthase: hemC (KN400_3225).
5) Hydroxymethylbilane => Uroporphyrinogen III. Hydroxymethylbilane <=> Uroporphyrinogen III + H2O (R03165, EC 4.2.1.75). Catalysed by uroporphyrinogen III methyltransferase / synthase: hemD (KN400_3226).
6) Uroporphyrinogen III => Precorrin 2. 2 S-Adenosyl-L-methionine + Uroporphyrinogen III <=> 2 S-Adenosyl-L-homocysteine + Precorrin 2 (R03194, EC 2.1.1.107). Catalysed by uroporphyrinogen III methyltransferase / synthase: hemD.
7) Precorrin 2 => Sirohydrochlorin. Precorrin 2 + NAD+ <=> Sirohydrochlorin + NADH + H+ (R03947, EC 1.3.1.76). Catalysed by precorrin-2 dehydrogenase: cysG (KN400_3222).
8) Sirohydrochlorin => Siroheme. Siroheme + 2 H+ <=> Fe2+ + Sirohydrochlorin (R02864, EC 4.99.1.4). Catalysed by sirohydrochlorin ferrochelatase: cbiX (KN400_2943).

## Reaction sequence 3 (genes listed for only part of it)
1) Uroporphyrinogen III => Precorrin 2. Reaction R03194 (hemD), as in step 6 of reaction sequence 2.
2) Precorrin 2 => Sirohydrochlorin. Reaction R03947 (cysG), as in step 7 of reaction sequence 2.
3) Sirohydrochlorin => Cobalt-sirohydrochlorin. Reaction R05807. No gene is listed for this step.
4) Cobalt-sirohydrochlorin => Cobalt-factor III. Cobalt-sirohydrochlorin + S-Adenosyl-L-methionine <=> Cobalt-factor III + S-Adenosyl-L-homocysteine (R05808, EC 2.1.1.151). Catalysed by precorrin-2/cobalt-factor-2 C20-methyltransferase: cbiL (KN400_2938).
5) Cobalt-factor III => Cobalt-precorrin 4. Reaction R11580. No gene is listed for this step.
6) Cobalt-precorrin 4 => Cobalt-precorrin 5A. Cobalt-precorrin 4 + S-Adenosyl-L-methionine <=> Cobalt-precorrin 5A + S-Adenosyl-L-homocysteine (R05810, EC 2.1.1.271). Catalysed by precorrin-4/cobalt-precorrin-4 C11-methyltransferase: cbiF (KN400_2937).
7) Cobalt-precorrin 5A => Cobalt-precorrin 5B. Cobalt-precorrin 5A + H2O <=> Cobalt-precorrin 5B + Acetaldehyde (R07772, EC 3.7.1.12). Catalysed by cobalt-precorrin 5A hydrolase: cbiG (KN400_2936).
8) Cobalt-precorrin 5B => Cobalt-precorrin 6. Cobalt-precorrin 5B + S-Adenosyl-L-methionine <=> Cobalt-precorrin 6 + S-Adenosyl-L-homocysteine (R07773, EC 2.1.1.195). Catalysed by cobalt-precorrin-5B (C1)-methyltransferase: cbiD (KN400_2940).
9) Cobalt-precorrin 6 => Cobalt-dihydro-precorrin 6. Reaction R05812. No gene is listed for this step.
10) Cobalt-dihydro-precorrin 6 => Cobalt-precorrin 7. Cobalt-dihydro-precorrin 6 + S-Adenosyl-L-methionine <=> Cobalt-precorrin 7 + S-Adenosyl-L-homocysteine + CO2 (R07774, EC 2.1.1.196). Catalysed by precorrin-6B C5,15-methyltransferase / cobalt-precorrin-6B C5,C15-methyltransferase: cbiET (KN400_2939).
11) Cobalt-precorrin 7 => Cobalt-precorrin 8. Cobalt-precorrin 7 + S-Adenosyl-L-methionine <=> Cobalt-precorrin 8 + S-Adenosyl-L-homocysteine (R07775, EC 2.1.1.289). Catalysed by precorrin-6B C5,15-methyltransferase / cobalt-precorrin-6B C5,C15-methyltransferase: cbiET.
12) Cobalt-precorrin 8 <=> Cobyrinate (R05814, EC 5.4.99.60). Catalysed by precorrin-8X/cobalt-precorrin-8 methylmutase: cbiC (KN400_2942).
13) Cobyrinate => Cob(II)yrinate a,c diamide. Cobyrinate + 2 L-Glutamine + 2 ATP + 2 H2O <=> Cob(II)yrinate a,c diamide + 2 L-Glutamate + 2 ADP + 2 Orthophosphate (R05815, EC 6.3.5.11). Catalysed by cobyrinic acid a,c-diamide synthase: cbiA (KN400_2949).

## Reaction sequence 4 (genes listed for only part of it)
1) L-Glutamate => L-Glutamyl-tRNA(Glu). tRNA(Glu) + L-Glutamate + ATP <=> L-Glutamyl-tRNA(Glu) + Diphosphate + AMP (R05578, EC 6.1.1.17). Catalysed by glutamyl-tRNA synthetase: gltX (KN400_1193).
2) L-Glutamyl-tRNA(Glu) => (S)-4-Amino-5-oxopentanoate. Reaction R04109 (hemA), as in step 1 of reaction sequence 2.
3) (S)-4-Amino-5-oxopentanoate => 5-Aminolevulinate. Reaction R02272 (hemL), as in step 2 of reaction sequence 2.
4) 5-Aminolevulinate => Porphobilinogen. Reaction R00036 (hemB), as in step 3 of reaction sequence 2.
5) Porphobilinogen => Hydroxymethylbilane. Reaction R00084 (hemC), as in step 4 of reaction sequence 2.
6) Hydroxymethylbilane => Uroporphyrinogen III. Reaction R03165 (hemD), as in step 5 of reaction sequence 2.
7) Uroporphyrinogen III => Coproporphyrinogen III. Uroporphyrinogen III <=> Coproporphyrinogen III + 4 CO2 (R03197, EC 4.1.1.37). Catalysed by uroporphyrinogen decarboxylase: hemE (KN400_3398).
8) Coproporphyrinogen III => Protoporphyrinogen IX. Reaction R03220 or R06895. No gene is listed for this step.
9) Protoporphyrinogen IX => Protoporphyrin. Protoporphyrinogen IX + 3 Oxygen <=> Protoporphyrin + 3 Hydrogen peroxide (R03222, EC 1.3.3.4). Catalysed by protoporphyrinogen/coproporphyrinogen III oxidase: hemY (KN400_0013).
10) Protoporphyrin => Heme. Protoporphyrin + Fe2+ <=> Heme + 2 H+ (R00310, EC 4.98.1.1). Catalysed by protoporphyrin/coproporphyrin ferrochelatase: hemH (KN400_3254).

## Reaction sequence 5 (genes listed for only part of it)
1) L-Glutamyl-tRNA(Glu) => (S)-4-Amino-5-oxopentanoate. Reaction R04109 (hemA), as in step 1 of reaction sequence 2.
2) (S)-4-Amino-5-oxopentanoate => 5-Aminolevulinate. Reaction R02272 (hemL), as in step 2 of reaction sequence 2.
3) 5-Aminolevulinate => Porphobilinogen. Reaction R00036 (hemB), as in step 3 of reaction sequence 2.
4) Porphobilinogen => Hydroxymethylbilane. Reaction R00084 (hemC), as in step 4 of reaction sequence 2.
5) Hydroxymethylbilane => Uroporphyrinogen III. Reaction R03165 (hemD), as in step 5 of reaction sequence 2.
6) Uroporphyrinogen III => Coproporphyrinogen III. Reaction R03197 (hemE), as in step 7 of reaction sequence 4.
7) Coproporphyrinogen III => Coproporphyrin III. Coproporphyrinogen III + 3 Oxygen <=> Coproporphyrin III + 3 Hydrogen peroxide (R04178, EC 1.3.3.15). Catalysed by protoporphyrinogen/coproporphyrinogen III oxidase: hemY.
8) Coproporphyrin III => Fe-coproporphyrin III. Fe-coproporphyrin III + 2 H+ <=> Coproporphyrin III + Fe2+ (R11329, EC 4.99.1.9). Catalysed by protoporphyrin/coproporphyrin ferrochelatase: hemH.
9) Fe-coproporphyrin III => Heme. Reaction R11522. No gene is listed for this step.

## Reaction sequence 6 (genes listed for only part of it)
1) Uroporphyrinogen III => Precorrin 2. Reaction R03194 (hemD), as in step 6 of reaction sequence 2.
2) Precorrin 2 => Precorrin 3A. S-Adenosyl-L-methionine + Precorrin 2 <=> S-Adenosyl-L-homocysteine + Precorrin 3A + H+ (R03948, EC 2.1.1.130). Catalysed by precorrin-2/cobalt-factor-2 C20-methyltransferase: cbiL.
3) Precorrin 3A => Precorrin 3B. Reaction R05217. No gene is listed for this step.
4) Precorrin 3B => Precorrin 4. Reaction R05180. No gene is listed for this step.
5) Precorrin 4 => Precorrin 5. S-Adenosyl-L-methionine + Precorrin 4 <=> S-Adenosyl-L-homocysteine + Precorrin 5 (R05181, EC 2.1.1.133). Catalysed by precorrin-4/cobalt-precorrin-4 C11-methyltransferase: cbiF.
6) Precorrin 5 => Precorrin 6X. Reaction R05219. No gene is listed for this step.
7) Precorrin 6X => Precorrin 6Y. Reaction R05150. No gene is listed for this step.
8) Precorrin 6Y => Precorrin 8X. 2 S-Adenosyl-L-methionine + Precorrin 6Y <=> 2 S-Adenosyl-L-homocysteine + Precorrin 8X + CO2 (R05149, EC 2.1.1.132). Catalysed by precorrin-6B C5,15-methyltransferase / cobalt-precorrin-6B C5,C15-methyltransferase: cbiET.
9) Precorrin 8X <=> Hydrogenobyrinate (R05177, EC 5.4.99.61). Catalysed by precorrin-8X/cobalt-precorrin-8 methylmutase: cbiC.
10) Hydrogenobyrinate => Hydrogenobyrinate a,c diamide. Hydrogenobyrinate + 2 L-Glutamine + 2 ATP + 2 H2O <=> Hydrogenobyrinate a,c diamide + 2 Orthophosphate + 2 L-Glutamate + 2 ADP (R05224, EC 6.3.5.9). Catalysed by cobyrinic acid a,c-diamide synthase: cbiA.
11) Hydrogenobyrinate a,c diamide => Cob(II)yrinate a,c diamide. Reaction R05227. No gene is listed for this step.

## Further reactions
* Fe-coproporphyrin III => Heme. Fe-coproporphyrin III + 2 S-Adenosyl-L-methionine <=> Heme + 2 CO2 + 2 5'-Deoxyadenosine + 2 L-Methionine (R12002, EC 1.3.98.6). Catalysed by AdoMet-dependent heme synthase: KN400_3399.
* Cob(I)yrinate a,c diamide => Adenosyl cobyrinate a,c diamide. Cob(I)yrinate a,c diamide + ATP <=> Adenosyl cobyrinate a,c diamide + Triphosphate (R05220, EC 2.5.1.17). Catalysed by cob(I)alamin adenosyltransferase: cobA.
* Uroporphyrinogen I => Coproporphyrinogen I. Uroporphyrinogen I <=> Coproporphyrinogen I + 4 CO2 (R04972, EC 4.1.1.37). Catalysed by uroporphyrinogen decarboxylase: hemE.
* 13(1)-Oxo-magnesium-protoporphyrin IX 13-monomethyl ester => Divinylprotochlorophyllide. 13(1)-Oxo-magnesium-protoporphyrin IX 13-monomethyl ester + S-Adenosyl-L-methionine <=> Divinylprotochlorophyllide + 5'-Deoxyadenosine + L-Methionine (R06270, EC 1.21.98.3). Catalysed by anaerobic magnesium-protoporphyrin IX monomethyl ester cyclase: KN400_2831.
* 13(1)-Hydroxy-magnesium-protoporphyrin IX 13-monomethyl ester => 13(1)-Oxo-magnesium-protoporphyrin IX 13-monomethyl ester. 13(1)-Hydroxy-magnesium-protoporphyrin IX 13-monomethyl ester + S-Adenosyl-L-methionine <=> 13(1)-Oxo-magnesium-protoporphyrin IX 13-monomethyl ester + 5'-Deoxyadenosine + L-Methionine (R06269, EC 1.21.98.3). Catalysed by anaerobic magnesium-protoporphyrin IX monomethyl ester cyclase: KN400_2831.
* Magnesium protoporphyrin monomethyl ester => 13(1)-Hydroxy-magnesium-protoporphyrin IX 13-monomethyl ester. Magnesium protoporphyrin monomethyl ester + S-Adenosyl-L-methionine + H2O <=> 13(1)-Hydroxy-magnesium-protoporphyrin IX 13-monomethyl ester + 5'-Deoxyadenosine + L-Methionine (R06268, EC 1.21.98.3). Catalysed by anaerobic magnesium-protoporphyrin IX monomethyl ester cyclase: KN400_2831.
* Heme => Heme O. Heme + H2O + trans,trans-Farnesyl diphosphate <=> Heme O + Diphosphate (R07411, EC 2.5.1.141). Catalysed by heme o synthase: ctaB (KN400_0198).
* Cob(I)alamin => Cobamide coenzyme. ATP + Cob(I)alamin <=> Triphosphate + Cobamide coenzyme (R01492, EC 2.5.1.17). Catalysed by cob(I)alamin adenosyltransferase: cobA.
* L-Threonine O-3-phosphate => D-1-Aminopropan-2-ol O-phosphate. L-Threonine O-3-phosphate <=> D-1-Aminopropan-2-ol O-phosphate + CO2 (R06530, EC 4.1.1.81). Catalysed by threonine-phosphate decarboxylase: cobD (KN400_2932).
* Cobinamide => Adenosyl cobinamide. ATP + Cobinamide <=> Triphosphate + Adenosyl cobinamide (R07268, EC 2.5.1.17). Catalysed by cob(I)alamin adenosyltransferase: cobA.
* Aminoimidazole ribotide => 5-Hydroxybenzimidazole. Aminoimidazole ribotide + S-Adenosyl-L-methionine + Reduced acceptor <=> 5-Hydroxybenzimidazole + 5'-Deoxyadenosine + L-Methionine + Formate + Ammonia + Orthophosphate + Acceptor (R11919, EC 4.1.99.23). Catalysed by 5-hydroxybenzimidazole synthase: thiC-2 (KN400_2948).

This pathway is Porphyrin metabolism - Geobacter sulfurreducens KN400.
KEGG pathway gsk00860
Class: Metabolism > Metabolism of cofactors and vitamins

Porphyrins are a group of chemical compounds with the backbone ring structure consisting of four linked pyrrole units. Metal complexes of porphyrins, as well as those of corrinoids with the one-carbon shorter ring structure, play important biological roles. They include iron-containing heme, magnesium-containing chlorophyll, nickel-containing coenzyme F430 and cobalt-containing cobamide (such as vitamin B12 coenzyme) as shown in this map.

## Modules complete in this genome
* Cobalamin biosynthesis, cobyrinate a,c-diamide => cobalamin (M00122)
* Siroheme biosynthesis, glutamyl-tRNA => siroheme (M00846)
